Cardiolipin Biosynthesis CL(10:0/i-15:0/21:0/21:0) (SMP0181484, PW183176)

Organism: Homo sapiens
Category: Metabolic

Summary
Cardiolipin (CL) is an important component of the inner mitochondrial membrane where it constitutes about 20% of the total lipid composition. It is essential for the optimal function of numerous enzymes that are involved in mitochondrial energy metabolism (Wikipedia). Cardiolipin biosynthesis occurs mainly in the mitochondria, but there also exists an alternative synthesis route for CDP-diacylglycerol that takes place in the endoplasmic reticulum. This second route may supplement this pathway. All membrane-localized enzymes are coloured dark green in the image. First, dihydroxyacetone phosphate (or glycerone phosphate) from glycolysis is used by the cytosolic enzyme glycerol-3-phosphate dehydrogenase [NAD(+)] to synthesize sn-glycerol 3-phosphate. Second, the mitochondrial outer membrane enzyme glycerol-3-phosphate acyltransferase esterifies an acyl-group to the sn-1 position of sn-glycerol 3-phosphate to form 1-acyl-sn-glycerol 3-phosphate (lysophosphatidic acid or LPA). Third, the enzyme 1-acyl-sn-glycerol-3-phosphate acyltransferase converts LPA into phosphatidic acid (PA or 1,2-diacyl-sn-glycerol 3-phosphate) by esterifying an acyl-group to the sn-2 position of the glycerol backbone. PA is then transferred to the inner mitochondrial membrane to continue cardiolipin synthesis. Fourth, magnesium-dependent phosphatidate cytidylyltransferase catalyzes the conversion of PA into CDP-diacylglycerol. Fifth, CDP-diacylglycerol--glycerol-3-phosphate 3-phosphatidyltransferase synthesizes phosphatidylglycerophosphate (PGP). Sixth, phosphatidylglycerophosphatase and protein-tyrosine phosphatase dephosphorylates PGP to form phosphatidylglycerol (PG). Last, cardiolipin synthase catalyzes the synthesis of cardiolipin by transferring a phosphatidyl group from a second CDP-diacylglycerol to PG. It requires a divalent metal cation cofactor.

References
PMID 16678169, PMID 21173190, PMID 22409430, PMID 18238778, PMID 16460752, PMID 24549054, PMID 7772607, PMID 14702039, PMID 17974005